Glycolysis/gluconeogenesis in Staphylococcus aureus subsp aureus TCH70
Subsystem of AGORA2 Staphylococcus aureus subsp aureus TCH70, a genome-scale metabolic model of Staphylococcus aureus subsp aureus TCH70, version 2.01. It holds 33 reactions and 33 genes.

- H2O + Salicin 6-phosphate => 2-(Hydroxymethyl)phenol + D-Glucose 6-phosphate in the cytosol. 6-phospho-beta-glucosidase (EC 3.2.1.86), encoded by HMPREF0773_RS15120.
- D-Glucose 6-phosphate <=> beta-D-glucose 6-phosphate in the cytosol. alpha-D-Glucose 6-phosphate ketol-isomerase (EC 5.3.1.9), encoded by HMPREF0773_RS25255.
- beta-D-glucose 6-phosphate <=> D-Fructose 6-phosphate in the cytosol. beta-D-Glucose 6-phosphate ketol-isomerase (EC 5.3.1.9), encoded by HMPREF0773_RS25255.
- ATP + D-Fructose 6-phosphate => ADP + D-Fructose 1,6-bisphosphate + H+ in the cytosol. Phosphofructokinase (EC 2.7.1.11), encoded by 548475.3.683_22.peg.
- D-Fructose 1,6-bisphosphate <=> Dihydroxyacetone phosphate + Glyceraldehyde 3-phosphate in the cytosol. Fructose-Bisphosphate Aldolase (EC 4.1.2.13), encoded by 548475.3.1563_4.peg or 548475.3.2587_5.peg.
- Dihydroxyacetone phosphate <=> Glyceraldehyde 3-phosphate in the cytosol. Triose-Phosphate Isomerase (EC 5.3.1.1), encoded by 548475.3.1078_45.peg.
- Glyceraldehyde 3-phosphate + NAD+ + phosphate <=> 3-Phospho-D-glyceroyl phosphate + H+ + NADH in the cytosol. Glyceraldehyde-3-Phosphate Dehydrogenase (EC 1.2.1.12, 1.2.1.59), no gene assigned.
- 3-Phospho-D-glyceroyl phosphate + H2O => 3-Phospho-D-glycerate + H+ + phosphate in the cytosol. Acylphosphatase (EC 3.6.1.7), encoded by HMPREF0773_RS23080.
- 3-Phospho-D-glycerate + ATP <=> 3-Phospho-D-glyceroyl phosphate + ADP in the cytosol. Phosphoglycerate Kinase (EC 2.7.2.3), encoded by 548475.3.1077_30.peg.
- Glyceraldehyde 3-phosphate + NADP+ + phosphate <=> 3-Phospho-D-glyceroyl phosphate + H+ + NADPH in the cytosol. D-Glyceraldehyde-3-phosphate:NADP+ oxidoreductase(phosphorylating) (EC 1.2.1.13, 1.2.1.59), encoded by 548475.3.2484_12.peg.
- D-Glycerate 2-phosphate <=> 3-Phospho-D-glycerate in the cytosol. Phosphoglycerate Mutase (EC 5.4.2.1, 5.4.2.11, 5.4.2.12), encoded by 548475.3.1079_34.peg or 548475.3.1750_33.peg.
- D-Fructose 1,6-bisphosphate + H2O => D-Fructose 6-phosphate + phosphate in the cytosol. Fructose-Bisphosphatase (EC 3.1.3.11), encoded by 548475.3.1653_9.peg.
- D-Glucose 6-phosphate <=> D-Fructose 6-phosphate in the cytosol. Glucose-6-Phosphate Isomerase (EC 5.3.1.9), encoded by 548475.3.1191_27.peg.
- D-Glucose 1-phosphate <=> D-Glucose 6-phosphate in the cytosol. Phosphoglucomutase (EC 5.4.2.2, 5.4.2.5, 5.4.2.8), no gene assigned.
- H2O + Salicin 6-phosphate => 2-(Hydroxymethyl)phenol + beta-D-glucose 6-phosphate in the cytosol. Salicin 6 phosphate glucohydrolase (EC 3.2.1.86), encoded by HMPREF0773_RS15120.
- Arbutin 6-phosphate + H2O => D-Glucose 6-phosphate + Hydroquinone in the cytosol. Arbutin 6-phosphate glucohydrolase (EC 3.2.1.86), encoded by HMPREF0773_RS15120.
- Arbutin 6-phosphate + H2O => beta-D-glucose 6-phosphate + Hydroquinone in the cytosol. Arbutin 6-phosphate glucohydrolase (EC 3.2.1.86), encoded by HMPREF0773_RS15120.
- Ethanol + NAD+ <=> Acetaldehyde + H+ + NADH in the cytosol. alcohol dehydrogenase (ethanol) (EC 1.1.1.1, 1.1.1.71), encoded by HMPREF0773_RS0212935 or HMPREF0773_RS15705 or HMPREF0773_RS26605.
- Acetaldehyde + H2O + NAD+ => Acetate + 2 H+ + NADH in the cytosol. Aldehyde Dehydrogenase (Acetaldehyde, NAD) (EC 1.2.1.3, 1.2.1.5), encoded by HMPREF0773_RS20110 or HMPREF0773_RS19205.
- Acetate + ATP + CoA => Acetyl-CoA + AMP + Diphosphate in the cytosol. Acetyl Coenzyme A Synthetase (EC 6.2.1.1), encoded by HMPREF0773_RS21195.
- S-Acetyldihydrolipoamide + CoA <=> Acetyl-CoA + dihydrolipoamide in the cytosol. pyruvate dehydrogenase (dihydrolipoamide) reversible (EC 2.3.1.12), encoded by HMPREF0773_RS24615.
- dihydrolipoamide + NAD+ => H+ + lipoamide + NADH in the cytosol. pyruvate dehydrogenase (dihydrolipoamide dehydrogenase) (EC 1.8.1.4), encoded by HMPREF0773_RS22205 or HMPREF0773_RS24610 or HMPREF0773_RS26705.
- Acetaldehyde + Thiamine diphosphate <=> Hydroxy ethyl Thiamin diphosphate in the cytosol. Thiamin diphosphate carboxylase, encoded by HMPREF0773_RS15515.
- D-Glyceraldehyde + H2O + NAD+ => D-glycerate + 2 H+ + NADH in the cytosol. aldehyde dehydrogenase D glyceraldehyde NAD, encoded by HMPREF0773_RS19205 or HMPREF0773_RS20110.
- 6-Phospho-beta-D-glucosyl-(1,4)-D-glucose + H2O => D-Glucose 6-phosphate + D-glucose in the cytosol. 6-phospho-beta-glucosidase (EC 3.2.1.86), encoded by HMPREF0773_RS15120.
- beta D-glucose <=> D-glucose in the cytosol. aldose 1-epimerase (glucose), reversible (EC 5.1.3.3), encoded by HMPREF0773_RS18175.
- ATP + D-glucose => ADP + D-Glucose 6-phosphate + H+ in the cytosol. Hexokinase (D-Glucose:ATP) (EC 2.7.1.1, 2.7.1.2), encoded by HMPREF0773_RS22070.
- D-Glycerate 2-phosphate <=> H2O + Phosphoenolpyruvate in the cytosol. Enolase (EC 4.2.1.11), encoded by 548475.3.1080_3.peg.
- ADP + H+ + Phosphoenolpyruvate => ATP + Pyruvate in the cytosol. Pyruvate Kinase (EC 2.7.1.40), encoded by 548475.3.682_36.peg.
- L-lactate + NAD+ <=> H+ + NADH + Pyruvate in the cytosol. L-Lactate Dehydrogenase (EC 1.1.1.27), encoded by HMPREF0773_RS16885 or HMPREF0773_RS15250.
- ATP + D-Fructose 1-phosphate => ADP + D-Fructose 1,6-bisphosphate + H+ in the cytosol. fructose-1-phosphate kinase (EC 2.7.1.56), encoded by HMPREF0773_RS26160 and HMPREF0773_RS18860.
- ATP + beta D-glucose => ADP + beta-D-glucose 6-phosphate + H+ in the cytosol. ATPD-glucose 6-phosphotransferase (EC 2.7.1.1), encoded by HMPREF0773_RS22070.
- ATP + D-Tagatose 6-phosphate => ADP + H+ + D-Tagatose 1,6-biphosphate in the cytosol. Phosphofructokinase (EC 2.7.1.11), encoded by (HMPREF0773_RS18860 and HMPREF0773_RS26160) or HMPREF0773_RS21375.

Genes: HMPREF0773_RS15120, HMPREF0773_RS21195, HMPREF0773_RS23080, HMPREF0773_RS0212935, HMPREF0773_RS15705, HMPREF0773_RS26605, HMPREF0773_RS20110, HMPREF0773_RS19205, 548475.3.1080_3.peg, 548475.3.1563_4.peg, 548475.3.2587_5.peg, 548475.3.1653_9.peg, HMPREF0773_RS26160, HMPREF0773_RS18860, HMPREF0773_RS25255, HMPREF0773_RS18175, 548475.3.2484_12.peg, HMPREF0773_RS22070, HMPREF0773_RS16885, HMPREF0773_RS15250, HMPREF0773_RS24615, HMPREF0773_RS22205, HMPREF0773_RS24610, HMPREF0773_RS26705, 548475.3.683_22.peg, HMPREF0773_RS21375, 548475.3.1191_27.peg, 548475.3.1077_30.peg, 548475.3.1079_34.peg, 548475.3.1750_33.peg, 548475.3.682_36.peg, HMPREF0773_RS15515, 548475.3.1078_45.peg